pcYeast (hongzhonglu/Unified_Yeast_GEMs_Database): Exchange and demand reactions (part 2 of 4)
Organism: Saccharomyces cerevisiae S288C
4129 reactions.

Boundary reactions, cytoplasm, leaves the system: YFR049W_peptide; YGL129C_peptide; YGR084C_peptide; YGR165W_peptide; YGR215W_peptide; YHL004W_peptide; YHR075C_peptide; YIL093C_peptide; YJR101W_peptide; YJR113C_peptide; YKL003C_peptide; YKL155C_peptide; YMR158W_peptide; YMR188C_peptide; YNL137C_peptide; YNL306W_peptide; YNR036C_peptide; YNR037C_peptide; YOR158W_peptide; YPL013C_peptide; YPL118W_peptide; YPR166C_peptide; YNL081C_peptide; YOL023W_peptide; YMR282C_peptide; YPL005W_peptide; YJR080C_peptide; YDR494W_peptide; YLR069C_peptide; YOR187W_peptide; YGL143C_peptide; YOR187W_peptide; YJL039C_peptide; YML103C_peptide; YBL079W_peptide; YER105C_peptide; YKR082W_peptide; YKL057C_peptide; YGL092W_peptide; YJR042W_peptide; YDL116W_peptide; YGL100W_peptide; YLR208W_peptide; YGL092W_peptide; YMR047C_peptide; YKL068W_peptide; YJL041W_peptide; YGR119C_peptide; YGL172W_peptide; YMR153W_peptide; YDL088C_peptide; YAR002W_peptide; YOR098C_peptide; YLR335W_peptide; YKR095W_peptide; YIL149C_peptide; YIL115C_peptide; YDR192C_peptide; YMR129W_peptide; YLR018C_peptide; YML031W_peptide; YFR002W_peptide; YDL116W_peptide; YGL164C_peptide; YKL205W_peptide; YNL121C_peptide; YHR117W_peptide; YMR203W_peptide; YNL131W_peptide; YGR082W_peptide; YNL070W_peptide; YOR045W_peptide; YPR133W-A_peptide; YPL063W_peptide; YIL022W_peptide; YNR017W_peptide; YGR033C_peptide; YJL143W_peptide; YLR008C_peptide; YJL104W_peptide; YJR045C_peptide; YOR232W_peptide; YLR163C_peptide; YHR024C_peptide; YNL026W_peptide; YMR060C_peptide; YHR083W_peptide; YJL054W_peptide; YDL217C_peptide; YOR297C_peptide; YEL020W-A_peptide; YHR005C-A_peptide; YBR091C_peptide; YAL033W_peptide; YBL018C_peptide; YBR167C_peptide; YBR257W_peptide; YGR030C_peptide; YHR062C_peptide; YIR015W_peptide; YNL221C_peptide; YNL282W_peptide; YGR024C_peptide; YER168C_peptide; YGR024C_peptide; YGL232W_peptide; YOL125W_peptide; YMR283C_peptide; YBR061C_peptide; YML080W_peptide; YNR015W_peptide; YLR405W_peptide; YLR401C_peptide; YDL112W_peptide; YMR259C_peptide; YJL035C_peptide; YLR316C_peptide; YOR274W_peptide; YJL125C_peptide; YNL062C_peptide; YOL093W_peptide; YHR070W_peptide; YDR120C_peptide; YNR046W_peptide; YOL124C_peptide; YOR239W_peptide; YBL024W_peptide; YKR056W_peptide; YKR038C_peptide; YGR262C_peptide; YML036W_peptide; YKR095W-A_peptide; YJL184W_peptide; YPL030W_peptide; YPL212C_peptide; YOR243C_peptide; YGR169C_peptide; YOL066C_peptide; YFL001W_peptide; YNL292W_peptide; YHR070W_peptide; YPL207W_peptide; YML005W_peptide; YGL050W_peptide; YOL141W_peptide; YPL083C_peptide; YLR105C_peptide; YAR008W_peptide; YMR059W_peptide; YBL004W_misfolding.

Boundary reactions, cytoplasm, leaves the system: YBR247C_misfolding; YCL031C_misfolding; YCL059C_misfolding; YCR057C_misfolding; YEL026W_misfolding; YEL055C_misfolding; YER082C_misfolding; YER127W_misfolding; YHR065C_misfolding; YHR148W_misfolding; YHR169W_misfolding; YHR196W_misfolding; YIL035C_misfolding; YIL091C_misfolding; YKL078W_misfolding; YKL099C_misfolding; YKL143W_misfolding; YKR060W_misfolding; YDL014W_misfolding; YDL148C_misfolding; YDL153C_misfolding; YDL213C_misfolding; YDR021W_misfolding; YDR324C_misfolding; YDR339C_misfolding; YDR365C_misfolding; YDR449C_misfolding; YGL019W_misfolding; YGL120C_misfolding; YGL171W_misfolding; YGR081C_misfolding; YGR090W_misfolding; YGR128C_misfolding; YGR159C_misfolding; YGR251W_misfolding; YGR280C_misfolding; YJL010C_misfolding; YJL033W_misfolding; YJL069C_misfolding; YJL109C_misfolding; YJR002W_misfolding; YLL011W_misfolding; YLR068W_misfolding; YLR129W_misfolding; YLR186W_misfolding; YLR197W_misfolding; YLR222C_misfolding; YLR336C_misfolding; YLR409C_misfolding; YLR430W_misfolding; YML093W_misfolding; YMR093W_misfolding; YMR128W_misfolding; YMR229C_misfolding; YMR290C_misfolding; YNL075W_misfolding; YNL224C_misfolding; YNR054C_misfolding; YOL010W_misfolding; YOR004W_misfolding; YOR039W_misfolding; YOR061W_misfolding; YOR078W_misfolding; YOR287C_misfolding; YOR310C_misfolding; YPL126W_misfolding; YPL217C_misfolding; YPR112C_misfolding; YPR137W_misfolding; YPR144C_misfolding; YAL005C_misfolding; YAL025C_misfolding; YBR142W_misfolding; YBR267W_misfolding; YCL054W_misfolding; YCR072C_misfolding; YER002W_misfolding; YER006W_misfolding; YER126C_misfolding; YHR052W_misfolding; YHR066W_misfolding; YHR085W_misfolding; YHR088W_misfolding; YHR170W_misfolding; YHR197W_misfolding; YIR012W_misfolding; YIR026C_misfolding; YKL009W_misfolding; YKL014C_misfolding; YKL021C_misfolding; YKL082C_misfolding; YKL172W_misfolding; YKL186C_misfolding; YKR024C_misfolding; YKR081C_misfolding; YFL002C_misfolding; YFR001W_misfolding; YDL031W_misfolding; YDR060W_misfolding; YDR087C_misfolding; YDR101C_misfolding; YDR312W_misfolding; YDR412W_misfolding; YDR496C_misfolding; YGL029W_misfolding; YGL078C_misfolding; YGL099W_misfolding; YGL111W_misfolding; YGL173C_misfolding; YGL246C_misfolding; YGR103W_misfolding; YGR245C_misfolding; YGR276C_misfolding; YJL050W_misfolding; YJL122W_misfolding; YJR041C_misfolding; YLL008W_misfolding; YLL024C_misfolding; YLL034C_misfolding; YLR002C_misfolding; YLR009W_misfolding; YLR022C_misfolding; YLR059C_misfolding; YLR074C_misfolding; YLR106C_misfolding; YLR175W_misfolding; YLR221C_misfolding; YLR276C_misfolding; YLR387C_misfolding; YLR397C_misfolding; YLR449W_misfolding; YML074C_misfolding; YMR049C_misfolding; YMR285C_misfolding; YNL002C_misfolding; YNL061W_misfolding; YNL110C_misfolding; YNL112W_misfolding; YNL163C_misfolding; YNL182C_misfolding; YNL227C_misfolding; YNR038W_misfolding; YNR053C_misfolding; YOL041C_misfolding; YOL077C_misfolding; YOL144W_misfolding; YOR048C_misfolding; YOR206W_misfolding; YOR272W_misfolding; YOR294W_misfolding.

Boundary reactions, cytoplasm, leaves the system: YPL012W_misfolding; YPL043W_misfolding; YPL093W_misfolding; YPL146C_misfolding; YPL169C_misfolding; YPL211W_misfolding; YPR016C_misfolding; YPR143W_misfolding; Assembly Factors; YNL244C_misfolding; YNL244C complex formation; YMR260C_misfolding; YMR260C complex formation; YJR007W_misfolding; YJR007W complex formation; YPL237W_misfolding; YPL237W complex formation; YER025W_misfolding; YER025W complex formation; YKR026C_misfolding; YKR026C complex formation; YLR291C_misfolding; YLR291C complex formation; YOR260W_misfolding; YOR260W complex formation; YGR083C_misfolding; YGR083C complex formation; YDR211W_misfolding; YDR211W complex formation; YBR079C_misfolding; YBR079C complex formation; YOR361C_misfolding; YOR361C complex formation; YMR309C_misfolding; YMR309C complex formation; YMR146C_misfolding; YMR146C complex formation; YDR429C_misfolding; YDR429C complex formation; YLR192C_misfolding; YLR192C complex formation; YKR059W_misfolding; YKR059W complex formation; YJL138C_misfolding; YJL138C complex formation; YPR163C_misfolding; YPR163C complex formation; YOL139C_misfolding; YOL139C complex formation; YGL049C_misfolding; YGL049C complex formation; YGR162W_misfolding; YGR162W complex formation; YGR162W_misfolding; YGR162W complex formation; YGL049C_misfolding; YGL049C complex formation; YPR041W_misfolding; YPR041W complex formation; YAL035W_misfolding; YAL035W complex formation; YEL034W_misfolding; YEL034W complex formation; YJR047C_misfolding; YJR047C complex formation; YPR080W_misfolding; YPR080W complex formation; YAL003W_misfolding; YAL003W complex formation; YKL081W_misfolding; YKL081W complex formation; YDR385W_misfolding; YDR385W complex formation; YOR133W_misfolding; YOR133W complex formation; YLR249W_misfolding; YLR249W complex formation; YNL014W_misfolding; YNL014W complex formation; YBR143C_misfolding; YBR143C complex formation; YDR172W_misfolding; YDR172W complex formation; YDR091C_misfolding; YDR091C complex formation; YNL001W_misfolding; YNL001W complex formation; YKR084C_misfolding; YKR084C complex formation; Relase Factors; Intialtion Factors; eEF1B; YJL001W_misfolding; YOR157C_misfolding; YER094C_misfolding; YER012W_misfolding; YPR103W_misfolding; YBL041W_misfolding; YFR050C_misfolding; YGL011C_misfolding; YML092C_misfolding; YGR135W_misfolding; YOL038W_misfolding; YGR253C_misfolding; YMR314W_misfolding; YOR362C_misfolding; YDL097C_misfolding; YDL147W_misfolding; YDR363W-A_misfolding; YDR427W_misfolding; YER021W_misfolding; YFR004W_misfolding; YFR052W_misfolding; YOR261C_misfolding; YPR108W_misfolding; YKL145W_misfolding; YDL007W_misfolding; YDR394W_misfolding; YOR259C_misfolding; YOR117W_misfolding; YGL048C_misfolding; YHR027C_misfolding; YIL075C_misfolding; YHR200W_misfolding; YLR421C_misfolding; YEL037C_misfolding; YER143W_misfolding; YFR010W_misfolding; YGL141W_misfolding; YKL010C_misfolding; YBR082C_misfolding; YHL030W_misfolding; YFL007W_misfolding; YMR276W_misfolding; Proteasome; YDL229W_misfolding; YNL209W_misfolding; SSB; YHR064C_misfolding; YGR285C_misfolding; RAC; YAL005C_misfolding; YLL024C_misfolding; YBL075C_misfolding; YER103W_misfolding; SSA; YNL007C_misfolding; YNL064C_misfolding; HSP40; YPL106C_misfolding.

Boundary reactions, cytoplasm, leaves the system: YBR169C_misfolding; SSE; YMR186W_misfolding; YPL240C_misfolding; HSP90; YEL003W_misfolding; YGR078C_misfolding; YNL153C_misfolding; YLR200W_misfolding; YJL179W_misfolding; YML094W_misfolding; PFD; YDR212W_misfolding; YIL142W_misfolding; YJL014W_misfolding; YDL143W_misfolding; YJR064W_misfolding; YDR188W_misfolding; YJL111W_misfolding; YJL008C_misfolding; CCT; YAL060W_misfolding; YAL060W_complex; YIL020C_misfolding; YIL020C_complex; YEL038W_misfolding; YMR009W_misfolding; YEL038W YMR009W complex; YOL066C_misfolding; YOL066C_complex; YBR153W_misfolding; YBR153W_complex; YER152C_misfolding; YER152C_complex; YGL202W_misfolding; YGL202W_complex; YJL060W_misfolding; YJL060W_complex; YHR063C_misfolding; YHR063C_complex; YGL009C_misfolding; YGL009C_complex; YNL104C_misfolding; YNL104C_complex; YOR108W_misfolding; YOR108W_complex; YJR148W_misfolding; YJR148W_complex; YOL064C_misfolding; YOL064C_complex; YGL248W_misfolding; YGL248W_complex; YOR360C_misfolding; YOR360C_complex; YDR487C_misfolding; YDR487C_complex; YDR127W_misfolding; YDR127W_complex; YBR249C_misfolding; YBR249C_complex; YDR035W_misfolding; YDR035W_complex; YLR231C_misfolding; YLR231C_complex; YJR025C_misfolding; YJR025C_complex; YER175C_misfolding; YER175C_complex; YCL018W_misfolding; YCL018W_complex; YGR087C_misfolding; YGR087C_complex; YLR044C_misfolding; YLR044C_complex; YLR134W_misfolding; YLR134W_complex; YDL080C_misfolding; YDL080C_complex; YNR033W_misfolding; YNR033W_complex; YMR289W_misfolding; YMR289W_complex; YGR019W_misfolding; YGR019W_complex; YCR053W_misfolding; YCR053W_complex; YLR410W_misfolding; YLR410W_complex; YOR163W_misfolding; YOR163W_complex; YDR017C_misfolding; YDR017C_complex; YLR017W_misfolding; YLR017W_complex; YER037W_misfolding; YER037W_complex; YGL224C_misfolding; YGL224C_complex; YOR155C_misfolding; YOR155C_complex; YGR061C_misfolding; YGR061C_complex; YGL125W_misfolding; YGL125W_complex; YPL023C_misfolding; YPL023C_complex; YER183C_misfolding; YER183C_complex; YER091C_misfolding; YER091C_complex; YIL107C_misfolding; YIL107C_complex; YOL136C_misfolding; YOL136C_complex; YGR248W_misfolding; YGR248W_complex; YHR163W_misfolding; YHR163W_complex; YPL028W_misfolding; YPL028W_complex; YDL141W_misfolding; YNR016C_misfolding; YDL141W YNR016C complex; YAL054C_misfolding; YAL054C_complex; YLR153C_misfolding; YLR153C_complex; YNL141W_misfolding; YNL141W_complex; YML022W_misfolding; YML022W_complex; YJR105W_misfolding; YJR105W_complex; YML035C_misfolding; YML035C_complex; YER043C_misfolding; YER043C_complex; YOL052C_misfolding; YOL052C_complex; YNR058W_misfolding; YNR058W_complex; YJL005W_misfolding; YJL005W_complex; YDR226W_misfolding; YDR226W_complex; YLR359W_misfolding; YLR359W_complex; YNL220W_misfolding; YNL220W_complex; YKL001C_misfolding.

Boundary reactions, cytoplasm, leaves the system: YKL001C_complex; YGR247W_misfolding; YGR247W_complex; YFL030W_misfolding; YFL030W_complex; YOR335C_misfolding; YOR335C_complex; YGR177C_misfolding; YGR177C_complex; YOR377W_misfolding; YOR377W_complex; YMR303C_misfolding; YMR303C_complex; YDR368W_misfolding; YDR368W_complex; YHR104W_misfolding; YHR104W_complex; YBR145W_misfolding; YBR145W_complex; YDL168W_misfolding; YDL168W_complex; YOL086C_misfolding; YOL086C_complex; YCR105W_misfolding; YCR105W_complex; YMR318C_misfolding; YMR318C_complex; YMR169C_misfolding; YMR169C_complex; YMR170C_misfolding; YMR170C_complex; YPL061W_misfolding; YPL061W_complex; YDR481C_misfolding; YDR481C_complex; YIR029W_misfolding; YIR029W_complex; YIR027C_misfolding; YIR027C_complex; YBR208C_misfolding; YBR208C_complex; YDR001C_misfolding; YDR001C_complex; YBR126C_misfolding; YDR074W_misfolding; YML100W_misfolding; YBR126C YDR074W YML100W complex; YMR261C_misfolding; YBR126C YDR074W YMR261C complex; YBR299W_misfolding; YBR299W_complex; YGR287C_misfolding; YGR287C_complex; YGR292W_misfolding; YGR292W_complex; YIL172C_misfolding; YIL172C_complex; YJL216C_misfolding; YJL216C_complex; YJL221C_misfolding; YJL221C_complex; YMR293C_misfolding; YMR293C_complex; YDR354W_misfolding; YDR354W_complex; YER090W_misfolding; YKL211C_misfolding; YER090W YKL211C complex; YDR305C_misfolding; YDR305C_complex; YPL111W_misfolding; YPL111W_complex; YHR018C_misfolding; YHR018C_complex; YOL058W_misfolding; YOL058W_complex; YDR341C_misfolding; YDR341C_complex; YGR124W_misfolding; YGR124W_complex; YPR145W_misfolding; YPR145W_complex; YHR019C_misfolding; YHR019C_complex; YJL130C_misfolding; YJL130C_complex; YER052C_misfolding; YER052C_complex; YLR027C_misfolding; YLR027C_complex; YDR158W_misfolding; YDR158W_complex; YLL018C_misfolding; YLL018C_complex; YDR530C_misfolding; YDR530C_complex; YCL050C_misfolding; YCL050C_complex; YER055C_misfolding; YER055C_complex; YCR024C-A_misfolding; YEL017C-A_misfolding; YGL008C_misfolding; YCR024C-A YEL017C-A YGL008C complex; YPL036W_misfolding; YCR024C-A YEL017C-A YPL036W complex; YER005W_misfolding; YER005W_complex; YBR110W_misfolding; YBR110W_complex; YGR286C_misfolding; YGR286C_complex; YDL141W_complex; YNL280C_misfolding; YNL280C_complex; YMR015C_misfolding; YMR015C_complex; YGL001C_misfolding; YGL001C_complex; YLR100W_misfolding; YLR100W_complex; YGR060W_misfolding; YGR060W_complex; YLR056W_misfolding; YLR056W_complex; YMR202W_misfolding; YMR202W_complex; YDL090C_misfolding; YKL019W_misfolding; YDL090C YKL019W complex; YJR109C_misfolding; YOR303W_misfolding; YJR109C YOR303W complex; YAR035W_misfolding; YAR035W_complex; YER024W_misfolding; YER024W_complex; YGR088W_misfolding; YGR088W_complex; YBR023C_misfolding; YBR023C_complex; YBR038W_misfolding; YBR038W_complex; YNL192W_misfolding; YNL192W_complex; YLR133W_misfolding; YLR133W_complex; YGR202C_misfolding; YGR202C_complex; YPR060C_misfolding.

Boundary reactions, cytoplasm, leaves the system: YPR060C_complex; YGL148W_misfolding; YGL148W_complex; YLR304C_misfolding; YLR304C_complex; YDR044W_misfolding; YDR044W_complex; YBL039C_misfolding; YBL039C_complex; YJR103W_misfolding; YJR103W_complex; YGL184C_misfolding; YGL184C_complex; YGR155W_misfolding; YGR155W_complex; YAL012W_misfolding; YAL012W_complex; YJR130C_misfolding; YJR130C_complex; YLR303W_misfolding; YLR303W_complex; YNL247W_misfolding; YNL247W_complex; YLR245C_misfolding; YLR245C_complex; YNR012W_misfolding; YNR012W_complex; YHR007C_misfolding; YHR042W_misfolding; YHR007C YHR042W complex; YPR062W_misfolding; YPR062W_complex; YML086C_misfolding; YML086C_complex; YMR041C_misfolding; YMR041C_complex; YBR149W_misfolding; YBR149W_complex; YKL060C_misfolding; YKL060C_complex; YJR159W_misfolding; YJR159W_complex; YHR144C_misfolding; YHR144C_complex; YDR454C_misfolding; YDR454C_complex; YCR036W_misfolding; YCR036W_complex; YNR057C_misfolding; YNR057C_complex; YOR236W_misfolding; YOR236W_complex; YMR113W_misfolding; YMR113W_complex; YDL100C_misfolding; YDL100C_complex; YLR420W_misfolding; YLR420W_complex; YFL053W_misfolding; YFL053W_complex; YML070W_misfolding; YML070W_complex; YJL167W_misfolding; YJL167W_complex; YKL152C_misfolding; YKL152C_complex; YLR172C_misfolding; YLR172C_complex; YMR013C_misfolding; YMR013C_complex; YJR057W_misfolding; YJR057W_complex; YBR252W_misfolding; YBR252W_complex; YGR254W_misfolding; YGR254W_complex; YHR174W_misfolding; YHR174W_complex; YDR147W_misfolding; YDR147W_complex; YOR126C_misfolding; YOR126C_complex; YPL069C_misfolding; YPL069C_complex; YDL045C_misfolding; YDL045C_complex; YLR011W_misfolding; YLR011W_complex; YOR388C_misfolding; YOR388C_complex; YGR204W_misfolding; YGR204W_complex; YJL155C_misfolding; YJL155C_complex; YLR377C_misfolding; YLR377C_complex; YPL262W_misfolding; YPL262W_complex; YKL216W_misfolding; YKL216W_complex; YEL047C_misfolding; YEL047C_complex; YLR299W_misfolding; YLR299W_complex; YBR020W_misfolding; YBR020W_complex; YBR018C_misfolding; YBR018C_complex; YJL101C_misfolding; YJL101C_complex; YPR184W_misfolding; YPR184W_complex; YNL241C_misfolding; YNL241C_complex; YBR196C_misfolding; YBR196C_complex; YDR300C_misfolding; YDR300C_complex; YMR250W_misfolding; YMR250W_complex; YDL215C_misfolding; YDL215C_complex; YAL062W_misfolding; YAL062W_complex; YOR375C_misfolding; YOR375C_complex; YDL171C_misfolding; YDL171C_complex; YOR323C_misfolding; YOR323C_complex; YPR035W_misfolding; YPR035W_complex; YKL104C_misfolding; YKL104C_complex; YOR168W_misfolding; YOR168W_complex; YGL245W_misfolding; YGL245W_complex; YCL035C_misfolding; YPL091W_misfolding; YCL035C YPL091W complex; YDR098C_misfolding; YDR098C YPL091W complex; YDR513W_misfolding; YDR513W YPL091W complex; YER174C_misfolding; YER174C YPL091W complex; YBR244W_misfolding; YBR244W_complex; YCL035C_complex.

Boundary reactions, cytoplasm, leaves the system: YDR513W_complex; YIR037W_misfolding; YIR037W_complex; YKL026C_misfolding; YKL026C_complex; YOL049W_misfolding; YOL049W_complex; YGR192C_misfolding; YGR192C_complex; YJL052W_misfolding; YJL052W_complex; YJR009C_misfolding; YJR009C_complex; YOR120W_misfolding; YOR120W_complex; YHL032C_misfolding; YHL032C_complex; YER062C_misfolding; YER062C_complex; YIL053W_misfolding; YIL053W_complex; YDL022W_misfolding; YDL022W_complex; YOL059W_misfolding; YOL059W_complex; YPL110C_misfolding; YPL110C_complex; YDR408C_misfolding; YDR408C_complex; YLR058C_misfolding; YLR058C_complex; YFR015C_misfolding; YJL137C_misfolding; YFR015C YJL137C complex; YKR058W_misfolding; YFR015C YKR058W complex; YLR258W_misfolding; YJL137C YLR258W complex; YKR058W YLR258W complex; YPR160W_misfolding; YPR160W_complex; YBR121C_misfolding; YBR121C_complex; YPR081C_misfolding; YPR081C_complex; YMR217W_misfolding; YMR217W_complex; YGR267C_misfolding; YGR267C_complex; YBL033C_misfolding; YBL033C_complex; YDL238C_misfolding; YDL238C_complex; YDR399W_misfolding; YDR399W_complex; YFR053C_misfolding; YFR053C_complex; YGL253W_misfolding; YGL253W_complex; YCL040W_misfolding; YCL040W_complex; YCL030C_misfolding; YCL030C_complex; YFR025C_misfolding; YFR025C_complex; YIL116W_misfolding; YIL116W_complex; YPR033C_misfolding; YPR033C_complex; YBR034C_misfolding; YBR034C_complex; YLL062C_misfolding; YLL062C_complex; YPL273W_misfolding; YPL273W_complex; YJR139C_misfolding; YJR139C_complex; YHR025W_misfolding; YHR025W_complex; YNL277W_misfolding; YNL277W_complex; YDR453C_misfolding; YGR209C_misfolding; YDR453C YGR209C complex; YLR043C_misfolding; YDR453C YLR043C complex; YDR272W_misfolding; YDR272W_complex; YPL214C_misfolding; YPL214C_complex; YDL205C_misfolding; YDL205C_complex; YLR450W_misfolding; YLR450W_complex; YML075C_misfolding; YML075C_complex; YML126C_misfolding; YML126C_complex; YOL055C_misfolding; YOL055C_complex; YPL258C_misfolding; YPL258C_complex; YPR121W_misfolding; YPR121W_complex; YBR248C_misfolding; YBR248C_complex; YOR202W_misfolding; YOR202W_complex; YHR216W_misfolding; YHR216W_complex; YLR432W_misfolding; YLR432W_complex; YML056C_misfolding; YML056C_complex; YKL211C_complex; YBR011C_misfolding; YBR011C_complex; YLR028C_misfolding; YLR028C_complex; YMR120C_misfolding; YMR120C_complex; YLR174W_misfolding; YLR174W_complex; YER065C_misfolding; YER065C_complex; YBL076C_misfolding; YBL076C_complex; YPL117C_misfolding; YPL117C_complex; YBL098W_misfolding; YBL098W_complex; YEL046C_misfolding; YEL046C_complex; YMR226C_misfolding; YMR226C_complex; YBR115C_misfolding; YGL154C_misfolding; YBR115C YGL154C complex; YDR321W_misfolding; YDR321W_complex; YER023W_misfolding; YER023W_complex; YOL151W_misfolding; YOL151W_complex; YCL064C_misfolding; YCL064C_complex; YJR078W_misfolding; YJR078W_complex; YDR403W_misfolding; YDR403W_complex.

Boundary reactions, cytoplasm, leaves the system: YML004C_misfolding; YML004C_complex; YHR072W_misfolding; YHR072W_complex; YPL160W_misfolding; YPL160W_complex; YNL045W_misfolding; YNL045W_complex; YDR037W_misfolding; YDR037W_complex; YOL126C_misfolding; YOL126C_complex; YIR031C_misfolding; YIR031C_complex; YNL117W_misfolding; YNL117W_complex; YDL055C_misfolding; YDL055C_complex; YER003C_misfolding; YER003C_complex; YDR502C_misfolding; YDR502C_complex; YLR180W_misfolding; YLR180W_complex; YGR264C_misfolding; YGR264C_complex; YKR080W_misfolding; YKR080W_complex; YMR208W_misfolding; YMR208W_complex; YNR043W_misfolding; YNR043W_complex; YDR287W_misfolding; YDR287W_complex; YHR046C_misfolding; YHR046C_complex; YJL153C_misfolding; YJL153C_complex; YFL017C_misfolding; YFL017C_complex; YDR428C_misfolding; YDR428C_complex; YDR402C_misfolding; YDR402C YDR403W complex; YEL041W_misfolding; YEL041W_complex; YJR049C_misfolding; YJR049C_complex; YHR074W_misfolding; YHR074W_complex; YOR209C_misfolding; YOR209C_complex; YGL037C_misfolding; YGL037C_complex; YLR285W_misfolding; YLR285W_complex; YLR328W_misfolding; YLR328W_complex; YGR010W_misfolding; YGR010W_complex; YFR047C_misfolding; YFR047C_complex; YKL067W_misfolding; YKL067W_complex; YJL088W_misfolding; YJL088W_complex; YKL184W_misfolding; YKL184W_complex; YLR438W_misfolding; YLR438W_complex; YML106W_misfolding; YML106W_complex; YMR271C_misfolding; YMR271C_complex; YEL021W_misfolding; YEL021W_complex; YGR277C_misfolding; YGR277C_complex; YDR531W_misfolding; YDR531W_complex; YIL145C_misfolding; YIL145C_complex; YFL022C_misfolding; YLR060W_misfolding; YFL022C YLR060W complex; YDR380W_misfolding; YDR380W_complex; YGL234W_misfolding; YGL234W_complex; YEL058W_misfolding; YEL058W_complex; YPR167C_misfolding; YGR209C YPR167C complex; YLR043C YPR167C complex; YKR097W_misfolding; YKR097W_complex; YGR007W_misfolding; YGR007W_complex; YGR240C_misfolding; YMR205C_misfolding; YGR240C YMR205C complex; YKL127W_misfolding; YKL127W_complex; YMR105C_misfolding; YMR105C_complex; YGR256W_misfolding; YGR256W_complex; YHR183W_misfolding; YHR183W_complex; YER081W_misfolding; YER081W_complex; YIL074C_misfolding; YIL074C_complex; YCR012W_misfolding; YCR012W_complex; YFL045C_misfolding; YFL045C_complex; YMR220W_misfolding; YMR220W_complex; YIL083C_misfolding; YIL083C_complex; YKL088W_misfolding; YKR072C_misfolding; YOR054C_misfolding; YKL088W YKR072C YOR054C complex; YKL088W YKR072C complex; YKL088W YOR054C complex; YKL088W_complex; YMR278W_misfolding; YMR278W_complex; YAR015W_misfolding; YAR015W_complex; YOR128C_misfolding; YOR128C_complex; YDR007W_misfolding; YDR007W_complex; YMR300C_misfolding; YMR300C_complex; YBL068W_misfolding; YOL061W_misfolding; YBL068W YOL061W complex; YER099C_misfolding; YER099C YOL061W complex; YHL011C_misfolding; YKL181W_misfolding; YHL011C YKL181W complex; YGR208W_misfolding; YGR208W_complex; YOR184W_misfolding; YOR184W_complex.

Boundary reactions, cytoplasm, leaves the system: YMR020W_misfolding; YMR020W_complex; YGL040C_misfolding; YGL040C_complex; YNL316C_misfolding; YNL316C_complex; YBR166C_misfolding; YBR166C_complex; YHR020W_misfolding; YHR020W_complex; YDR400W_misfolding; YLR209C_misfolding; YDR400W YLR017W YLR209C complex; YLR209C_complex; YBR035C_misfolding; YBR035C_complex; YBR218C_misfolding; YBR218C_complex; YGL062W_misfolding; YGL062W_complex; YAL038W_misfolding; YAL038W_complex; YOR347C_misfolding; YOR347C_complex; YDR236C_misfolding; YDR236C_complex; YOL143C_misfolding; YOL143C_complex; YBR256C_misfolding; YBR256C_complex; YGR209C_complex; YER070W_misfolding; YER070W_complex; YGR180C_misfolding; YGR180C_complex; YIL066C_misfolding; YIL066C_complex; YJL026W_misfolding; YJL026W_complex; YOR095C_misfolding; YOR095C_complex; YNL129W_misfolding; YNL129W_complex; YJL121C_misfolding; YJL121C_complex; YML008C_misfolding; YML008C_complex; YJL068C_misfolding; YJL068C_complex; YIR034C_misfolding; YIR034C_complex; YNR050C_misfolding; YNR050C_complex; YDR023W_misfolding; YDR023W_complex; YHR011W_misfolding; YHR011W_complex; YBR213W_misfolding; YBR213W_complex; YPR069C_misfolding; YPR069C_complex; YLR146C_misfolding; YLR146C_complex; YHR190W_misfolding; YHR190W_complex; YBR006W_misfolding; YBR006W_complex; YJR010W_misfolding; YJR010W_complex; YFR030W_misfolding; YJR137C_misfolding; YFR030W YJR137C complex; YLL057C_misfolding; YLL057C_complex; YKL132C_misfolding; YKL132C_complex; YOR241W_misfolding; YOR241W_complex; YOR143C_misfolding; YOR143C_complex; YDR353W_misfolding; YDR353W YGR209C complex; YDR353W YLR043C complex; YDR353W_complex; YIL078W_misfolding; YIL078W_complex; YOR074C_misfolding; YOR074C_complex; YLR354C_misfolding; YLR354C_complex; YBR117C_misfolding; YBR117C_complex; YPR074C_misfolding; YPR074C_complex; YDR050C_misfolding; YDR050C_complex; YGL026C_misfolding; YGL026C_complex; YOL097C_misfolding; YOL097C_complex; YGR185C_misfolding; YGR185C_complex; YLR189C_misfolding; YLR189C_complex; YDL103C_misfolding; YDL103C_complex; YBR019C_misfolding; YBR019C_complex; YKL024C_misfolding; YKL024C_complex; YHR128W_misfolding; YHR128W_complex; YIR032C_misfolding; YIR032C_complex; YDR047W_misfolding; YDR047W_complex; YKR069W_misfolding; YKR069W_complex; YOR278W_misfolding; YOR278W_complex; YKL035W_misfolding; YKL035W_complex; YGR094W_misfolding; YGR094W_complex; YJR133W_misfolding; YJR133W_complex; YLR070C_misfolding; YLR070C_complex; YGR194C_misfolding; YGR194C_complex; YFL001W_misfolding; YFL001W_complex; YGL063W_misfolding; YGL063W_complex; YNL292W_misfolding; YNL292W_complex; YPL212C_misfolding; YPL212C_complex; YEL029C_misfolding; YEL029C_complex; YHR137W_misfolding; YHR137W_complex; YKR043C_misfolding; YKR043C_complex; YKL182W_misfolding; YPL231W_misfolding; YKL182W YPL231W complex; YPL268W_misfolding; YPL268W_complex; YJR110W_misfolding.

Boundary reactions, cytoplasm, leaves the system: YJR110W_complex; YNL106C_misfolding; YNL106C_complex; YOR109W_misfolding; YOR109W_complex; YIL002C_misfolding; YIL002C_complex; YDR400W_complex; YDL210W_misfolding; YDL210W_complex; YOR348C_misfolding; YOR348C_complex; YNR056C_misfolding; YNR056C_complex; YCR010C_misfolding; YCR010C_complex; YER056C_misfolding; YER056C_complex; YER060W_misfolding; YER060W_complex; YER060W-A_misfolding; YER060W-A_complex; YGL186C_misfolding; YGL186C_complex; YAL022C_misfolding; YAL022C_complex; YJR152W_misfolding; YJR152W_complex; YIR028W_misfolding; YIR028W_complex; YDR384C_misfolding; YDR384C_complex; YGR121C_misfolding; YGR121C_complex; YNL142W_misfolding; YNL142W_complex; YPR138C_misfolding; YPR138C_complex; YGR065C_misfolding; YGR065C_complex; YGL077C_misfolding; YGL077C_complex; YDL245C_misfolding; YDL245C_complex; YDR342C_misfolding; YDR342C_complex; YDR343C_misfolding; YDR343C_complex; YDR345C_misfolding; YDR345C_complex; YEL069C_misfolding; YEL069C_complex; YFL011W_misfolding; YFL011W_complex; YHR092C_misfolding; YHR092C_complex; YHR094C_misfolding; YHR094C_complex; YHR096C_misfolding; YHR096C_complex; YJL214W_misfolding; YJL214W_complex; YJL219W_misfolding; YJL219W_complex; YJR158W_misfolding; YJR158W_complex; YMR011W_misfolding; YMR011W_complex; YNR072W_misfolding; YNR072W_complex; YOL156W_misfolding; YOL156W_complex; YDR536W_misfolding; YDR536W_complex; YLR081W_misfolding; YLR081W_complex; YNL318C_misfolding; YNL318C_complex; YKL217W_misfolding; YKL217W_complex; YIL013C_misfolding; YIL013C_complex; YOR011W_misfolding; YOR011W_complex; YDL247W_misfolding; YDL247W_complex; YJR160C_misfolding; YJR160C_complex; YJL212C_misfolding; YJL212C_complex; YCR098C_misfolding; YCR098C_complex; YGL084C_misfolding; YGL084C_complex; YPL189W_misfolding; YPL189W_complex; YLL043W_misfolding; YLL043W_complex; YCL025C_misfolding; YCL025C_complex; YKR039W_misfolding; YKR039W_complex; YOL020W_misfolding; YOL020W_complex; YPL265W_misfolding; YPL265W_complex; YDR497C_misfolding; YDR497C_complex; YOL103W_misfolding; YOL103W_complex; YMR319C_misfolding; YMR319C_complex; YBR068C_misfolding; YBR068C_complex; YDR046C_misfolding; YDR046C_complex; YEL063C_misfolding; YEL063C_complex; YNL270C_misfolding; YNL270C_complex; YDR508C_misfolding; YDR508C_complex; YFL055W_misfolding; YFL055W_complex; YBR132C_misfolding; YBR132C_complex; YBR069C_misfolding; YBR069C_complex; YGR191W_misfolding; YGR191W_complex; YNL268W_misfolding; YNL268W_complex; YGR055W_misfolding; YGR055W_complex; YHL036W_misfolding; YHL036W_complex; YBR298C_misfolding; YBR298C_complex; YGR289C_misfolding; YGR289C_complex; YBR180W_misfolding; YBR180W_complex; YGR260W_misfolding; YGR260W_complex; YCR028C_misfolding; YCR028C_complex; YBR296C_misfolding; YBR296C_complex; YCR037C_misfolding; YCR037C_complex.